SRR9205683.asm1 (Gibbons-Lab/2021_microbiome_course_data): Amino acid metabolism: Valine, Leucine and Isoleucine biosynthesis
Organism: an organism or community that the file does not name
3 reactions and 2 genes.
The model file names no subsystems; reactions are grouped by the subsystem or pathway that their identifiers have in BiGG, VMH, KEGG or MetaCyc, so a group may be only a fragment of its pathway.

reaction | equation | compartment | EC | gene rule | PMID
ACLSb: Acetolactate synthase (step 2) | 2-(alpha-Hydroxyethyl)thiamine diphosphate + Pyruvate -> (S)-2-Acetolactate + Thiamine diphosphate | cytosol | - | k141_23_112 | -
KARI_1: Ketol-acid reductoisomerase | (S)-2-Aceto-2-hydroxybutanoate -> (R)-3-Hydroxy-3-methyl-2-oxopentanoate | cytosol | - | k141_23_109 | -
KARI_23dhmp_1: Ketol-acid reductoisomerase, (R)-2,3-Dihydroxy-3-methylpentanoate forming | (R)-3-Hydroxy-3-methyl-2-oxopentanoate + H+ + NADPH -> (R)-2,3-Dihydroxy-3-methylpentanoate + NADP+ | cytosol | - | k141_23_109 | -